2026098.4 (emmamglass/bacterialvaginosis_interactions): Pyrimidine metabolism
Organism: Bifidobacteriaceae bacterium NR026
35 reactions and 37 genes.
The model file names no subsystems; reactions are grouped by the subsystem or pathway that their identifiers have in BiGG, VMH, KEGG or MetaCyc, so a group may be only a fragment of its pathway.
Gene identifiers with a prefix, such as gvg:HMPREF0421_20757, appear to be sequence matches in KEGG and can belong to other species.

- H2O + 2 ATP + L-Glutamine + H2CO3 -> 2 ADP + Phosphate + L-Glutamate + 2 H+ + Carbamoylphosphate in the cytosol. CARBPSYN-RXN (EC 6.3.5.5), encoded by haxi:HAALTHF_04080n or gvg:HMPREF0421_20757 or gvg:HMPREF0421_20758.
- L-Aspartate + Carbamoylphosphate -> N-Carbamoyl-L-aspartate + Phosphate + H+ in the cytosol. ASPCARBTRANS-RXN (EC 2.1.3.2), encoded by gvg:HMPREF0421_20748.
- H+ + N-Carbamoyl-L-aspartate <-> H2O + S-Dihydroorotate in the cytosol. Dihydroorotase (EC 3.5.2.3), encoded by sdi:SDIMI_v3c05050 or gvg:HMPREF0421_20749.
- S-Dihydroorotate + NAD <-> Orotate + NADH + H+ in the cytosol. (S)-Dihydroorotate:Nad+ Oxidoreductase (EC 1.3.1.14, 1.3.3.2), encoded by gvg:HMPREF0421_20752 or tsu:Tresu_2513.
- Chinone + S-Dihydroorotate <-> Quinol + Orotate in the cytosol. (S)-dihydroorotate:quinone oxidoreductase (EC 1.3.5.2), encoded by gvh:HMPREF9231_1161.
- Orotidylic acid + PPi + H+ <-> PRPP + Orotate in the cytosol. OPRT (EC 2.4.2.10), encoded by gva:HMPREF0424_0921 or bla:BLA_0674.
- Uracil + PRPP -> PPi + H+ + UMP in the cytosol. UMP diphosphorylase (EC 2.4.2.9), encoded by gvg:HMPREF0421_20089.
- ATP + H+ + UMP <-> ADP + UDP in the cytosol. Ump Kinase (EC 2.7.4.14, 2.7.4.22, 2.7.4.4), encoded by oek:FFI11_013145 or gvg:HMPREF0421_20809.
- H2O + UMP -> Uridine + Phosphate in the cytosol. Rxnqt-4150 (EC 3.1.3.5), encoded by bih:BIP78_1623 or hip:CGSHiEE_04680.
- Phosphate + Uridine <-> Uracil + Ribose 1-phosphate in the cytosol. Uridine:Phosphate Alpha-D-Ribosyltransferase (EC 2.4.2.2, 2.4.2.3), encoded by psyt:DSAG12_03462.
- Phosphate + Deoxyuridine <-> deoxyribose-1-phosphate + Uracil in the cytosol. deoxyuridine:orthophosphate 2-deoxy-D-ribosyltransferase (EC 2.4.2.1, 2.4.2.23, 2.4.2.3), encoded by psyt:DSAG12_03462.
- Uridine + dCTP <-> H+ + UMP + dCDP in the cytosol. dCTP:uridine 5'-phosphotransferase (EC 2.7.1.48), no gene assigned.
- Uridine + TTP <-> H+ + UMP + dTDP in the cytosol. dTTP:uridine 5'-phosphotransferase (EC 2.7.1.48), no gene assigned.
- ATP + H+ + dTMP <-> dTDP + ADP in the cytosol. Thymidylate Kinase (EC 2.7.4.12, 2.7.4.13, 2.7.4.9), encoded by gvh:HMPREF9231_1283.
- CDP + trdrd <-> dCDP + H2O + trdox in the cytosol. 2'-Deoxycytidine diphosphate:oxidized-thioredoxin 2'-oxidoreductase (EC 1.17.4.1), encoded by gvg:HMPREF0421_21332 or mev:Metev_0772 or jpo:G7058_09485 or gva:HMPREF0424_0176.
- dCMP + ATP + H+ <-> ADP + dCDP in the cytosol. Cytidylate Kinase (EC 2.7.4.14, 2.7.4.25), encoded by oek:FFI11_013145.
- trdox + NADPH + H+ <-> trdrd + NADP in the cytosol. Thioredoxin Reductase (Nadph) (EC 1.6.4.5, 1.8.1.9), encoded by gvg:HMPREF0421_20118 or tsm:ASU32_13775 or cmr:Cycma_1744 or sfu:Sfum_3874.
- UDP + trdrd <-> dUDP + H2O + trdox in the cytosol. 2'-Deoxyuridine 5'-diphosphate:oxidized-thioredoxin (EC 1.17.4.1), encoded by gvg:HMPREF0421_21332 or mev:Metev_0772 or jpo:G7058_09485 or gva:HMPREF0424_0176.
- ATP + H+ + dUMP <-> ADP + dUDP in the cytosol. ATP:dUMP phosphotransferase (EC 2.7.4.4, 2.7.4.9), encoded by gvh:HMPREF9231_1283.
- ATP + dUDP <-> ADP + dUTP in the cytosol. Atp:Dudp Phosphotransferase (EC 2.7.4.6), no gene assigned.
- dUTP + H2O -> dUMP + PPi + 2 H+ in the cytosol. Dutp Pyrophosphatase (EC 3.6.1.19, 3.6.1.23), encoded by gvg:HMPREF0421_20624 or cst:CLOST_0588 or gvh:HMPREF9231_1158.
- H2O + dUMP -> Deoxyuridine + Phosphate in the cytosol. 5'-Nucleotidase (Dump) (EC 3.1.3.5), encoded by bih:BIP78_1623 or hip:CGSHiEE_04680.
- 5-10-Methylenetetrahydrofolate + dUMP -> dTMP + Dihydrofolate in the cytosol. 5,10-Methylenetetrahydrofolate:dUMP C-methyltransferase (EC 2.1.1.45), encoded by gvg:HMPREF0421_20547.
- dTMP + H2O -> Thymidine + Phosphate in the cytosol. 5'-nucleotidase (dTMP) (EC 3.1.3.35, 3.1.3.5), encoded by bih:BIP78_1623 or hip:CGSHiEE_04680.
- dCTP + H2O + H+ <-> NH3 + dUTP in the cytosol. Dctp Deaminase (EC 3.5.4.13), encoded by gvh:HMPREF9231_0072.
- ATP + CMP + H+ <-> ADP + CDP in the cytosol. Cytidylate Kinase (EC 2.7.4.14, 2.7.4.25), encoded by oek:FFI11_013145.
- H2O + CMP <-> Cytosine + alpha-D-Ribose 5-phosphate in the cytosol. Cytidine-5'-Monophosphate Phosphoribohydrolase (EC 3.2.2.10), encoded by prag:EKN56_03970.
- UppppU + H2O -> UTP + H+ + UMP in the cytosol. P1,P4-Bis(5'-Uridyl)-Tetraphosphate Uridylohydrolase (EC 3.6.1.17), encoded by tth:TT_C1859.
- UTP + H2O + ATP + L-Glutamine -> CTP + ADP + Phosphate + L-Glutamate + 2 H+ in the cytosol. CTP synthase (EC 6.3.4.2), encoded by gvg:HMPREF0421_21084.
- H2O + CTP + H+ <-> NH3 + UTP in the cytosol. CTP aminohydrolase (EC 3.5.4.13), encoded by gvh:HMPREF9231_0072.
- ATP + NH3 + UTP -> ADP + Phosphate + CTP + 2 H+ in the cytosol. Utp:Ammonia Ligase (Adp-Forming) (EC 6.3.4.2), encoded by gvg:HMPREF0421_21084.
- H2O + dCMP -> Deoxycytidine + Phosphate in the cytosol. 5'-Nucleotidase (Dcmp) (EC 3.1.3.-, 3.1.3.5), encoded by bih:BIP78_1623 or hip:CGSHiEE_04680.
- H2O + CMP -> Cytidine + Phosphate in the cytosol. Cytidine-5'-Monophosphate Phosphohydrolase (EC 3.1.3.5, 3.1.3.91), encoded by bih:BIP78_1623 or hip:CGSHiEE_04680.
- H+ + Orotidylic acid -> CO2 + UMP in the cytosol. ODCase (EC 4.1.1.23), encoded by gvg:HMPREF0421_20750 or gvg:HMPREF0421_20759.
- Pseudouridine + ATP <-> Pseudouridine 5'-phosphate + ADP + H+ in the cytosol. ATP:pseudouridine 5'-phosphotransferase (EC 2.7.1.83), encoded by gvg:HMPREF0421_21148.